Metabolic pathways - Cuculus canorus (common cuckoo) (part 1 of 13)
KEGG pathway cuca01100
Organism: Cuculus canorus (common cuckoo) (Eukaryotes > Animals > Birds > other Neoaves)
Derived from the reference map by orthology, which does not show that the pathway is active here.
Only part of this genome's gene assignments is listed here.
Class: Pathway map

Fatty acid biosynthesis, elongation (module M00083, complete in this genome):
(1) Acetyl-[acyl-carrier protein] + Malonyl-[acyl-carrier protein] <=> Acetoacetyl-[acp]. Acetyl-[acyl-carrier protein] + Malonyl-[acyl-carrier protein] <=> Acetoacetyl-[acp] + CO2 + Acyl-carrier protein (R04355, EC 2.3.1.179, 2.3.1.85). Catalysed by fatty acid synthase, animal type: FASN (104057594); 3-oxoacyl-[acyl-carrier-protein] synthase II: OXSM (104067561).
(2) Acetoacetyl-[acp] <=> (3R)-3-Hydroxybutanoyl-[acyl-carrier protein]. (3R)-3-Hydroxybutanoyl-[acyl-carrier protein] + NADP+ <=> Acetoacetyl-[acp] + NADPH + H+ (R04533, EC 2.3.1.85, 1.1.1.-). Catalysed by fatty acid synthase, animal type: FASN; carbonyl reductase 4 / 3-oxoacyl-[acyl-carrier protein] reductase beta subunit: CBR4 (104063016).
(3) (3R)-3-Hydroxybutanoyl-[acyl-carrier protein] <=> But-2-enoyl-[acyl-carrier protein]. (3R)-3-Hydroxybutanoyl-[acyl-carrier protein] <=> But-2-enoyl-[acyl-carrier protein] + H2O (R04428, EC 2.3.1.85, 4.2.1.-). Catalysed by fatty acid synthase, animal type: FASN; 3-hydroxyacyl-thioester dehydratase, animal type: HTD2 (128853311).
(4) But-2-enoyl-[acyl-carrier protein] <=> Butyryl-[acp]. Butyryl-[acp] + NADP+ <=> But-2-enoyl-[acyl-carrier protein] + NADPH + H+ (R04430, EC 2.3.1.85, 1.3.1.-). Catalysed by fatty acid synthase, animal type: FASN; mitochondrial enoyl-[acyl-carrier protein] reductase / trans-2-enoyl-CoA reductase: MECR (104059518).
(5) Butyryl-[acp] + Malonyl-[acyl-carrier protein] <=> 3-Oxohexanoyl-[acp]. Butyryl-[acp] + Malonyl-[acyl-carrier protein] <=> 3-Oxohexanoyl-[acp] + CO2 + Acyl-carrier protein (R04952, EC 2.3.1.179, 2.3.1.85). Catalysed by fatty acid synthase, animal type: FASN; 3-oxoacyl-[acyl-carrier-protein] synthase II: OXSM.
(6) 3-Oxohexanoyl-[acp] <=> (3R)-3-Hydroxyhexanoyl-[acyl-carrier protein]. (3R)-3-Hydroxyhexanoyl-[acyl-carrier protein] + NADP+ <=> 3-Oxohexanoyl-[acp] + NADPH + H+ (R04953, EC 2.3.1.85, 1.1.1.-). Catalysed by fatty acid synthase, animal type: FASN; carbonyl reductase 4 / 3-oxoacyl-[acyl-carrier protein] reductase beta subunit: CBR4.
(7) (3R)-3-Hydroxyhexanoyl-[acyl-carrier protein] <=> trans-Hex-2-enoyl-[acp]. (3R)-3-Hydroxyhexanoyl-[acyl-carrier protein] <=> trans-Hex-2-enoyl-[acp] + H2O (R04954, EC 2.3.1.85, 4.2.1.-). Catalysed by fatty acid synthase, animal type: FASN; 3-hydroxyacyl-thioester dehydratase, animal type: HTD2.
(8) trans-Hex-2-enoyl-[acp] <=> Hexanoyl-[acp]. Hexanoyl-[acp] + NADP+ <=> trans-Hex-2-enoyl-[acp] + NADPH + H+ (R04956, EC 2.3.1.85, 1.3.1.-). Catalysed by fatty acid synthase, animal type: FASN; mitochondrial enoyl-[acyl-carrier protein] reductase / trans-2-enoyl-CoA reductase: MECR.
(9) Hexanoyl-[acp] + Malonyl-[acyl-carrier protein] <=> 3-Oxooctanoyl-[acp]. Hexanoyl-[acp] + Malonyl-[acyl-carrier protein] <=> 3-Oxooctanoyl-[acp] + CO2 + Acyl-carrier protein (R04957, EC 2.3.1.179, 2.3.1.85). Catalysed by fatty acid synthase, animal type: FASN; 3-oxoacyl-[acyl-carrier-protein] synthase II: OXSM.
(10) 3-Oxooctanoyl-[acp] <=> (3R)-3-Hydroxyoctanoyl-[acyl-carrier protein]. (3R)-3-Hydroxyoctanoyl-[acyl-carrier protein] + NADP+ <=> 3-Oxooctanoyl-[acp] + NADPH + H+ (R04536, EC 2.3.1.85, 1.1.1.-). Catalysed by fatty acid synthase, animal type: FASN; carbonyl reductase 4 / 3-oxoacyl-[acyl-carrier protein] reductase beta subunit: CBR4.
(11) (3R)-3-Hydroxyoctanoyl-[acyl-carrier protein] <=> trans-Oct-2-enoyl-[acp]. (3R)-3-Hydroxyoctanoyl-[acyl-carrier protein] <=> trans-Oct-2-enoyl-[acp] + H2O (R04537, EC 2.3.1.85, 4.2.1.-). Catalysed by fatty acid synthase, animal type: FASN; 3-hydroxyacyl-thioester dehydratase, animal type: HTD2.
(12) trans-Oct-2-enoyl-[acp] <=> Octanoyl-[acp]. Octanoyl-[acp] + NADP+ <=> trans-Oct-2-enoyl-[acp] + NADPH + H+ (R04959, EC 2.3.1.85, 1.3.1.-). Catalysed by fatty acid synthase, animal type: FASN; mitochondrial enoyl-[acyl-carrier protein] reductase / trans-2-enoyl-CoA reductase: MECR.
(13) Octanoyl-[acp] + Malonyl-[acyl-carrier protein] <=> 3-Oxodecanoyl-[acp]. Octanoyl-[acp] + Malonyl-[acyl-carrier protein] <=> 3-Oxodecanoyl-[acp] + CO2 + Acyl-carrier protein (R04960, EC 2.3.1.179, 2.3.1.85). Catalysed by fatty acid synthase, animal type: FASN; 3-oxoacyl-[acyl-carrier-protein] synthase II: OXSM.
(14) 3-Oxodecanoyl-[acp] <=> (3R)-3-Hydroxydecanoyl-[acyl-carrier protein]. (3R)-3-Hydroxydecanoyl-[acyl-carrier protein] + NADP+ <=> 3-Oxodecanoyl-[acp] + NADPH (R04534, EC 2.3.1.85, 1.1.1.-). Catalysed by fatty acid synthase, animal type: FASN; carbonyl reductase 4 / 3-oxoacyl-[acyl-carrier protein] reductase beta subunit: CBR4.
(15) (3R)-3-Hydroxydecanoyl-[acyl-carrier protein] <=> trans-Dec-2-enoyl-[acp]. (3R)-3-Hydroxydecanoyl-[acyl-carrier protein] <=> trans-Dec-2-enoyl-[acp] + H2O (R04535, EC 2.3.1.85, 4.2.1.-). Catalysed by fatty acid synthase, animal type: FASN; 3-hydroxyacyl-thioester dehydratase, animal type: HTD2.
(16) trans-Dec-2-enoyl-[acp] <=> Decanoyl-[acp]. Decanoyl-[acp] + NADP+ <=> trans-Dec-2-enoyl-[acp] + NADPH + H+ (R04962, EC 2.3.1.85, 1.3.1.-). Catalysed by fatty acid synthase, animal type: FASN; mitochondrial enoyl-[acyl-carrier protein] reductase / trans-2-enoyl-CoA reductase: MECR.
(17) Decanoyl-[acp] + Malonyl-[acyl-carrier protein] <=> 3-Oxododecanoyl-[acp]. Decanoyl-[acp] + Malonyl-[acyl-carrier protein] <=> 3-Oxododecanoyl-[acp] + CO2 + Acyl-carrier protein (R04963, EC 2.3.1.179, 2.3.1.85). Catalysed by fatty acid synthase, animal type: FASN; 3-oxoacyl-[acyl-carrier-protein] synthase II: OXSM.
(18) 3-Oxododecanoyl-[acp] <=> (3R)-3-Hydroxydodecanoyl-[acyl-carrier protein]. (3R)-3-Hydroxydodecanoyl-[acyl-carrier protein] + NADP+ <=> 3-Oxododecanoyl-[acp] + NADPH + H+ (R04964, EC 2.3.1.85, 1.1.1.-). Catalysed by fatty acid synthase, animal type: FASN; carbonyl reductase 4 / 3-oxoacyl-[acyl-carrier protein] reductase beta subunit: CBR4.
(19) (3R)-3-Hydroxydodecanoyl-[acyl-carrier protein] <=> trans-Dodec-2-enoyl-[acp]. (3R)-3-Hydroxydodecanoyl-[acyl-carrier protein] <=> trans-Dodec-2-enoyl-[acp] + H2O (R04965, EC 2.3.1.85, 4.2.1.-). Catalysed by fatty acid synthase, animal type: FASN; 3-hydroxyacyl-thioester dehydratase, animal type: HTD2.
(20) trans-Dodec-2-enoyl-[acp] <=> Dodecanoyl-[acyl-carrier protein]. Dodecanoyl-[acyl-carrier protein] + NADP+ <=> trans-Dodec-2-enoyl-[acp] + NADPH + H+ (R04725, EC 2.3.1.85, 1.3.1.-). Catalysed by fatty acid synthase, animal type: FASN; mitochondrial enoyl-[acyl-carrier protein] reductase / trans-2-enoyl-CoA reductase: MECR.
(21) Dodecanoyl-[acyl-carrier protein] + Malonyl-[acyl-carrier protein] <=> 3-Oxotetradecanoyl-[acp]. Dodecanoyl-[acyl-carrier protein] + Malonyl-[acyl-carrier protein] <=> 3-Oxotetradecanoyl-[acp] + CO2 + Acyl-carrier protein (R04726, EC 2.3.1.179, 2.3.1.85). Catalysed by fatty acid synthase, animal type: FASN; 3-oxoacyl-[acyl-carrier-protein] synthase II: OXSM.
(22) 3-Oxotetradecanoyl-[acp] <=> (3R)-3-Hydroxytetradecanoyl-[acyl-carrier protein]. (3R)-3-Hydroxytetradecanoyl-[acyl-carrier protein] + NADP+ <=> 3-Oxotetradecanoyl-[acp] + NADPH + H+ (R04566, EC 2.3.1.85, 1.1.1.-). Catalysed by fatty acid synthase, animal type: FASN; carbonyl reductase 4 / 3-oxoacyl-[acyl-carrier protein] reductase beta subunit: CBR4.
(23) (3R)-3-Hydroxytetradecanoyl-[acyl-carrier protein] <=> trans-Tetradec-2-enoyl-[acp]. (3R)-3-Hydroxytetradecanoyl-[acyl-carrier protein] <=> trans-Tetradec-2-enoyl-[acp] + H2O (R04568, EC 2.3.1.85, 4.2.1.-). Catalysed by fatty acid synthase, animal type: FASN; 3-hydroxyacyl-thioester dehydratase, animal type: HTD2.
(24) trans-Tetradec-2-enoyl-[acp] <=> Tetradecanoyl-[acp]. Tetradecanoyl-[acp] + NADP+ <=> trans-Tetradec-2-enoyl-[acp] + NADPH + H+ (R04967, EC 2.3.1.85, 1.3.1.-). Catalysed by fatty acid synthase, animal type: FASN; mitochondrial enoyl-[acyl-carrier protein] reductase / trans-2-enoyl-CoA reductase: MECR.
(25) Tetradecanoyl-[acp] + Malonyl-[acyl-carrier protein] <=> 3-Oxohexadecanoyl-[acp]. Tetradecanoyl-[acp] + Malonyl-[acyl-carrier protein] <=> 3-Oxohexadecanoyl-[acp] + CO2 + Acyl-carrier protein (R04968, EC 2.3.1.179, 2.3.1.85). Catalysed by fatty acid synthase, animal type: FASN; 3-oxoacyl-[acyl-carrier-protein] synthase II: OXSM.
(26) 3-Oxohexadecanoyl-[acp] <=> (3R)-3-Hydroxypalmitoyl-[acyl-carrier protein]. (3R)-3-Hydroxypalmitoyl-[acyl-carrier protein] + NADP+ <=> 3-Oxohexadecanoyl-[acp] + NADPH + H+ (R04543, EC 2.3.1.85, 1.1.1.-). Catalysed by fatty acid synthase, animal type: FASN; carbonyl reductase 4 / 3-oxoacyl-[acyl-carrier protein] reductase beta subunit: CBR4.
(27) (3R)-3-Hydroxypalmitoyl-[acyl-carrier protein] <=> trans-Hexadec-2-enoyl-[acp]. (3R)-3-Hydroxypalmitoyl-[acyl-carrier protein] <=> trans-Hexadec-2-enoyl-[acp] + H2O (R04544, EC 2.3.1.85, 4.2.1.-). Catalysed by fatty acid synthase, animal type: FASN; 3-hydroxyacyl-thioester dehydratase, animal type: HTD2.
(28) trans-Hexadec-2-enoyl-[acp] <=> Hexadecanoyl-[acp]. Hexadecanoyl-[acp] + NADP+ <=> trans-Hexadec-2-enoyl-[acp] + NADPH + H+ (R04970, EC 2.3.1.85, 1.3.1.-). Catalysed by fatty acid synthase, animal type: FASN; mitochondrial enoyl-[acyl-carrier protein] reductase / trans-2-enoyl-CoA reductase: MECR.

beta-Oxidation (module M00087, complete in this genome):
(1) Palmitoyl-CoA <=> trans-Hexadec-2-enoyl-CoA. Palmitoyl-CoA + FAD <=> trans-Hexadec-2-enoyl-CoA + FADH2 (R01279, EC 1.3.3.6, 1.3.8.7, 1.3.8.8). Catalysed by acyl-CoA oxidase: ACOX1 (104062040), ACOX3 (104062550); acyl-CoA dehydrogenase: ACADM (104061574); long-chain-acyl-CoA dehydrogenase: ACADL (104064555).
(2) trans-Hexadec-2-enoyl-CoA <=> (S)-3-Hydroxyhexadecanoyl-CoA. (S)-3-Hydroxyhexadecanoyl-CoA <=> trans-Hexadec-2-enoyl-CoA + H2O (R04738, EC 4.2.1.17). Catalysed by enoyl-CoA hydratase: ECHS1 (104060052); enoyl-CoA hydratase / 3-hydroxyacyl-CoA dehydrogenase / 3,2-trans-enoyl-CoA isomerase: EHHADH (104066360); enoyl-CoA hydratase / long-chain 3-hydroxyacyl-CoA dehydrogenase: HADHA (104061801).
(3) (S)-3-Hydroxyhexadecanoyl-CoA <=> 3-Oxopalmitoyl-CoA. (S)-3-Hydroxyhexadecanoyl-CoA + NAD+ <=> 3-Oxopalmitoyl-CoA + NADH + H+ (R04737, EC 1.1.1.211, 1.1.1.35). Catalysed by 3-hydroxyacyl-CoA dehydrogenase: HADH (104062884); enoyl-CoA hydratase / 3-hydroxyacyl-CoA dehydrogenase / 3,2-trans-enoyl-CoA isomerase: EHHADH; enoyl-CoA hydratase / long-chain 3-hydroxyacyl-CoA dehydrogenase: HADHA.
(4) 3-Oxopalmitoyl-CoA <=> Tetradecanoyl-CoA + Acetyl-CoA. Tetradecanoyl-CoA + Acetyl-CoA <=> CoA + 3-Oxopalmitoyl-CoA (R03991, EC 2.3.1.16). Catalysed by acetyl-CoA acyltransferase 2: ACAA2 (104063574); acetyl-CoA acyltransferase: HADHB (104061774); acetyl-CoA acyltransferase 1: ACAA1 (104056975).
(5) Tetradecanoyl-CoA <=> trans-Tetradec-2-enoyl-CoA. Tetradecanoyl-CoA + FAD <=> trans-Tetradec-2-enoyl-CoA + FADH2 (R03990, EC 1.3.3.6, 1.3.8.7, 1.3.8.8). Catalysed by acyl-CoA oxidase: ACOX1, ACOX3; acyl-CoA dehydrogenase: ACADM; long-chain-acyl-CoA dehydrogenase: ACADL.
(6) trans-Tetradec-2-enoyl-CoA <=> (S)-3-Hydroxytetradecanoyl-CoA. (S)-3-Hydroxytetradecanoyl-CoA <=> trans-Tetradec-2-enoyl-CoA + H2O (R04740, EC 4.2.1.17). Catalysed by enoyl-CoA hydratase: ECHS1; enoyl-CoA hydratase / 3-hydroxyacyl-CoA dehydrogenase / 3,2-trans-enoyl-CoA isomerase: EHHADH; enoyl-CoA hydratase / long-chain 3-hydroxyacyl-CoA dehydrogenase: HADHA.
(7) (S)-3-Hydroxytetradecanoyl-CoA <=> 3-Oxotetradecanoyl-CoA. (S)-3-Hydroxytetradecanoyl-CoA + NAD+ <=> 3-Oxotetradecanoyl-CoA + NADH (R04739, EC 1.1.1.211, 1.1.1.35). Catalysed by 3-hydroxyacyl-CoA dehydrogenase: HADH; enoyl-CoA hydratase / 3-hydroxyacyl-CoA dehydrogenase / 3,2-trans-enoyl-CoA isomerase: EHHADH; enoyl-CoA hydratase / long-chain 3-hydroxyacyl-CoA dehydrogenase: HADHA.
(8) 3-Oxotetradecanoyl-CoA <=> Lauroyl-CoA + Acetyl-CoA. Lauroyl-CoA + Acetyl-CoA <=> CoA + 3-Oxotetradecanoyl-CoA (R03858, EC 2.3.1.16). Catalysed by acetyl-CoA acyltransferase 2: ACAA2; acetyl-CoA acyltransferase: HADHB; acetyl-CoA acyltransferase 1: ACAA1.
(9) Lauroyl-CoA <=> 2-trans-Dodecenoyl-CoA. Lauroyl-CoA + FAD <=> 2-trans-Dodecenoyl-CoA + FADH2 (R03857, EC 1.3.3.6, 1.3.8.7, 1.3.8.8). Catalysed by acyl-CoA oxidase: ACOX1, ACOX3; acyl-CoA dehydrogenase: ACADM; long-chain-acyl-CoA dehydrogenase: ACADL.
(10) 2-trans-Dodecenoyl-CoA <=> (S)-3-Hydroxydodecanoyl-CoA. (S)-3-Hydroxydodecanoyl-CoA <=> 2-trans-Dodecenoyl-CoA + H2O (R04170, EC 4.2.1.17). Catalysed by enoyl-CoA hydratase: ECHS1; enoyl-CoA hydratase / 3-hydroxyacyl-CoA dehydrogenase / 3,2-trans-enoyl-CoA isomerase: EHHADH; enoyl-CoA hydratase / long-chain 3-hydroxyacyl-CoA dehydrogenase: HADHA.
(11) (S)-3-Hydroxydodecanoyl-CoA <=> 3-Oxododecanoyl-CoA. (S)-3-Hydroxydodecanoyl-CoA + NAD+ <=> 3-Oxododecanoyl-CoA + NADH + H+ (R04741, EC 1.1.1.211, 1.1.1.35). Catalysed by 3-hydroxyacyl-CoA dehydrogenase: HADH; enoyl-CoA hydratase / 3-hydroxyacyl-CoA dehydrogenase / 3,2-trans-enoyl-CoA isomerase: EHHADH; enoyl-CoA hydratase / long-chain 3-hydroxyacyl-CoA dehydrogenase: HADHA.
(12) 3-Oxododecanoyl-CoA <=> Decanoyl-CoA + Acetyl-CoA. Decanoyl-CoA + Acetyl-CoA <=> CoA + 3-Oxododecanoyl-CoA (R04742, EC 2.3.1.16). Catalysed by acetyl-CoA acyltransferase 2: ACAA2; acetyl-CoA acyltransferase: HADHB; acetyl-CoA acyltransferase 1: ACAA1.
(13) Decanoyl-CoA <=> trans-Dec-2-enoyl-CoA. Decanoyl-CoA + FAD <=> trans-Dec-2-enoyl-CoA + FADH2 (R04754, EC 1.3.3.6, 1.3.8.7, 1.3.8.8). Catalysed by acyl-CoA oxidase: ACOX1, ACOX3; acyl-CoA dehydrogenase: ACADM; long-chain-acyl-CoA dehydrogenase: ACADL.
(14) trans-Dec-2-enoyl-CoA <=> (S)-Hydroxydecanoyl-CoA. (S)-Hydroxydecanoyl-CoA <=> trans-Dec-2-enoyl-CoA + H2O (R04744, EC 4.2.1.17). Catalysed by enoyl-CoA hydratase: ECHS1; enoyl-CoA hydratase / 3-hydroxyacyl-CoA dehydrogenase / 3,2-trans-enoyl-CoA isomerase: EHHADH; enoyl-CoA hydratase / long-chain 3-hydroxyacyl-CoA dehydrogenase: HADHA.
(15) (S)-Hydroxydecanoyl-CoA <=> 3-Oxodecanoyl-CoA. (S)-Hydroxydecanoyl-CoA + NAD+ <=> 3-Oxodecanoyl-CoA + NADH + H+ (R04743, EC 1.1.1.211, 1.1.1.35). Catalysed by 3-hydroxyacyl-CoA dehydrogenase: HADH; enoyl-CoA hydratase / 3-hydroxyacyl-CoA dehydrogenase / 3,2-trans-enoyl-CoA isomerase: EHHADH; enoyl-CoA hydratase / long-chain 3-hydroxyacyl-CoA dehydrogenase: HADHA.
(16) 3-Oxodecanoyl-CoA <=> Octanoyl-CoA + Acetyl-CoA. Octanoyl-CoA + Acetyl-CoA <=> CoA + 3-Oxodecanoyl-CoA (R03778, EC 2.3.1.16). Catalysed by acetyl-CoA acyltransferase 2: ACAA2; acetyl-CoA acyltransferase: HADHB; acetyl-CoA acyltransferase 1: ACAA1.
(17) Octanoyl-CoA <=> trans-Oct-2-enoyl-CoA. Octanoyl-CoA + FAD <=> trans-Oct-2-enoyl-CoA + FADH2 (R03777, EC 1.3.3.6, 1.3.8.7, 1.3.8.8). Catalysed by acyl-CoA oxidase: ACOX1, ACOX3; acyl-CoA dehydrogenase: ACADM; long-chain-acyl-CoA dehydrogenase: ACADL.
(18) trans-Oct-2-enoyl-CoA <=> (S)-3-Hydroxyoctanoyl-CoA. (S)-3-Hydroxyoctanoyl-CoA <=> trans-Oct-2-enoyl-CoA + H2O (R04746, EC 4.2.1.17). Catalysed by enoyl-CoA hydratase: ECHS1; enoyl-CoA hydratase / 3-hydroxyacyl-CoA dehydrogenase / 3,2-trans-enoyl-CoA isomerase: EHHADH; enoyl-CoA hydratase / long-chain 3-hydroxyacyl-CoA dehydrogenase: HADHA.
(19) (S)-3-Hydroxyoctanoyl-CoA <=> 3-Oxooctanoyl-CoA. (S)-3-Hydroxyoctanoyl-CoA + NAD+ <=> 3-Oxooctanoyl-CoA + NADH + H+ (R04745, EC 1.1.1.211, 1.1.1.35). Catalysed by 3-hydroxyacyl-CoA dehydrogenase: HADH; enoyl-CoA hydratase / 3-hydroxyacyl-CoA dehydrogenase / 3,2-trans-enoyl-CoA isomerase: EHHADH; enoyl-CoA hydratase / long-chain 3-hydroxyacyl-CoA dehydrogenase: HADHA.
(20) 3-Oxooctanoyl-CoA <=> Hexanoyl-CoA + Acetyl-CoA. Hexanoyl-CoA + Acetyl-CoA <=> CoA + 3-Oxooctanoyl-CoA (R04747, EC 2.3.1.16). Catalysed by acetyl-CoA acyltransferase 2: ACAA2; acetyl-CoA acyltransferase: HADHB; acetyl-CoA acyltransferase 1: ACAA1.
(21) Hexanoyl-CoA <=> trans-Hex-2-enoyl-CoA. Hexanoyl-CoA + FAD <=> trans-Hex-2-enoyl-CoA + FADH2 (R04751, EC 1.3.3.6, 1.3.8.1, 1.3.8.5, 1.3.8.7, 1.3.8.8). Catalysed by acyl-CoA oxidase: ACOX1, ACOX3; butyryl-CoA dehydrogenase: ACADS (104068463); acyl-CoA dehydrogenase: ACADM; long-chain-acyl-CoA dehydrogenase: ACADL; short-chain 2-methylacyl-CoA dehydrogenase: ACADSB (104058550).
(22) trans-Hex-2-enoyl-CoA <=> (S)-Hydroxyhexanoyl-CoA. (S)-Hydroxyhexanoyl-CoA <=> trans-Hex-2-enoyl-CoA + H2O (R04749, EC 4.2.1.17). Catalysed by enoyl-CoA hydratase: ECHS1; enoyl-CoA hydratase / 3-hydroxyacyl-CoA dehydrogenase / 3,2-trans-enoyl-CoA isomerase: EHHADH; enoyl-CoA hydratase / long-chain 3-hydroxyacyl-CoA dehydrogenase: HADHA.
(23) (S)-Hydroxyhexanoyl-CoA <=> 3-Oxohexanoyl-CoA. (S)-Hydroxyhexanoyl-CoA + NAD+ <=> 3-Oxohexanoyl-CoA + NADH + H+ (R04748, EC 1.1.1.211, 1.1.1.35). Catalysed by 3-hydroxyacyl-CoA dehydrogenase: HADH; enoyl-CoA hydratase / 3-hydroxyacyl-CoA dehydrogenase / 3,2-trans-enoyl-CoA isomerase: EHHADH; enoyl-CoA hydratase / long-chain 3-hydroxyacyl-CoA dehydrogenase: HADHA.
(24) 3-Oxohexanoyl-CoA <=> Butanoyl-CoA + Acetyl-CoA. Acetyl-CoA + Butanoyl-CoA <=> CoA + 3-Oxohexanoyl-CoA (R01177, EC 2.3.1.16, 2.3.1.9). Catalysed by acetyl-CoA C-acetyltransferase: ACAT1 (104055356), ACAT2 (104056461); acetyl-CoA acyltransferase 2: ACAA2; acetyl-CoA acyltransferase: HADHB; acetyl-CoA acyltransferase 1: ACAA1.
(25) Butanoyl-CoA <=> Crotonoyl-CoA. Butanoyl-CoA + FAD <=> FADH2 + Crotonoyl-CoA (R01175, EC 1.3.3.6, 1.3.8.1, 1.3.8.7). Catalysed by acyl-CoA oxidase: ACOX1, ACOX3; butyryl-CoA dehydrogenase: ACADS; acyl-CoA dehydrogenase: ACADM; short-chain 2-methylacyl-CoA dehydrogenase: ACADSB.
(26) Crotonoyl-CoA <=> (S)-3-Hydroxybutanoyl-CoA. (S)-3-Hydroxybutanoyl-CoA <=> Crotonoyl-CoA + H2O (R03026, EC 4.2.1.17). Catalysed by enoyl-CoA hydratase: ECHS1; enoyl-CoA hydratase / 3-hydroxyacyl-CoA dehydrogenase / 3,2-trans-enoyl-CoA isomerase: EHHADH; enoyl-CoA hydratase / long-chain 3-hydroxyacyl-CoA dehydrogenase: HADHA.
(27) (S)-3-Hydroxybutanoyl-CoA <=> Acetoacetyl-CoA. (S)-3-Hydroxybutanoyl-CoA + NAD+ <=> Acetoacetyl-CoA + NADH + H+ (R01975, EC 1.1.1.35). Catalysed by 3-hydroxyacyl-CoA dehydrogenase: HADH; enoyl-CoA hydratase / 3-hydroxyacyl-CoA dehydrogenase / 3,2-trans-enoyl-CoA isomerase: EHHADH.
(28) Acetoacetyl-CoA <=> Acetyl-CoA. 2 Acetyl-CoA <=> CoA + Acetoacetyl-CoA (R00238, EC 2.3.1.16, 2.3.1.9). Catalysed by acetyl-CoA C-acetyltransferase: ACAT1, ACAT2; acetyl-CoA acyltransferase 2: ACAA2; acetyl-CoA acyltransferase: HADHB; acetyl-CoA acyltransferase 1: ACAA1.

Fatty acid elongation in mitochondria (module M00085, complete in this genome):
(1) Acyl-CoA + Acetyl-CoA => 3-Oxoacyl-CoA. Acyl-CoA + Acetyl-CoA <=> CoA + 3-Oxoacyl-CoA (R00391, EC 2.3.1.16). Catalysed by acetyl-CoA acyltransferase 2: ACAA2; acetyl-CoA acyltransferase: HADHB.
(2) 3-Oxoacyl-CoA => (3S)-3-Hydroxyacyl-CoA. (3S)-3-Hydroxyacyl-CoA + NAD+ <=> 3-Oxoacyl-CoA + NADH + H+ (R01778, EC 1.1.1.211, 1.1.1.35). Catalysed by 3-hydroxyacyl-CoA dehydrogenase: HADH; enoyl-CoA hydratase / long-chain 3-hydroxyacyl-CoA dehydrogenase: HADHA.
(3) (3S)-3-Hydroxyacyl-CoA => trans-2,3-Dehydroacyl-CoA. (3S)-3-Hydroxyacyl-CoA <=> trans-2,3-Dehydroacyl-CoA + H2O (R02685, EC 4.2.1.17). Catalysed by enoyl-CoA hydratase: ECHS1; enoyl-CoA hydratase / long-chain 3-hydroxyacyl-CoA dehydrogenase: HADHA.
(4) trans-2,3-Dehydroacyl-CoA => Acyl-CoA. Acyl-CoA + NADP+ <=> trans-2,3-Dehydroacyl-CoA + NADPH + H+ (R07162, EC 1.3.1.38). Catalysed by mitochondrial enoyl-[acyl-carrier protein] reductase / trans-2-enoyl-CoA reductase: MECR.
(5) From the substrate of step 1: Butanoyl-CoA + Acetyl-CoA <=> 3-Oxohexanoyl-CoA. Reaction R01177 (ACAT1, ACAT2, ACAA2, HADHB, ACAA1), as in step 24 of module M00087.
(6) 3-Oxohexanoyl-CoA <=> (S)-Hydroxyhexanoyl-CoA. Reaction R04748 (HADH, EHHADH, HADHA), as in step 23 of module M00087.
(7) (S)-Hydroxyhexanoyl-CoA <=> trans-Hex-2-enoyl-CoA. Reaction R04749 (ECHS1, EHHADH, HADHA), as in step 22 of module M00087.
(8) trans-Hex-2-enoyl-CoA <=> Hexanoyl-CoA. trans-Hex-2-enoyl-CoA + NADPH + H+ <=> Hexanoyl-CoA + NADP+ (R06985, EC 1.3.1.38). Catalysed by mitochondrial enoyl-[acyl-carrier protein] reductase / trans-2-enoyl-CoA reductase: MECR.
(9) Hexanoyl-CoA + Acetyl-CoA <=> 3-Oxooctanoyl-CoA. Reaction R04747 (ACAA2, HADHB, ACAA1), as in step 20 of module M00087.
(10) 3-Oxooctanoyl-CoA <=> (S)-3-Hydroxyoctanoyl-CoA. Reaction R04745 (HADH, EHHADH, HADHA), as in step 19 of module M00087.
(11) (S)-3-Hydroxyoctanoyl-CoA <=> trans-Oct-2-enoyl-CoA. Reaction R04746 (ECHS1, EHHADH, HADHA), as in step 18 of module M00087.
(12) trans-Oct-2-enoyl-CoA <=> Octanoyl-CoA. Octanoyl-CoA + NADP+ <=> trans-Oct-2-enoyl-CoA + NADPH + H+ (R03776, EC 1.3.1.38). Catalysed by mitochondrial enoyl-[acyl-carrier protein] reductase / trans-2-enoyl-CoA reductase: MECR.
(13) Octanoyl-CoA + Acetyl-CoA <=> 3-Oxodecanoyl-CoA. Reaction R03778 (ACAA2, HADHB, ACAA1), as in step 16 of module M00087.
(14) 3-Oxodecanoyl-CoA <=> (S)-Hydroxydecanoyl-CoA. Reaction R04743 (HADH, EHHADH, HADHA), as in step 15 of module M00087.
(15) (S)-Hydroxydecanoyl-CoA <=> trans-Dec-2-enoyl-CoA. Reaction R04744 (ECHS1, EHHADH, HADHA), as in step 14 of module M00087.
(16) trans-Dec-2-enoyl-CoA <=> Decanoyl-CoA. Decanoyl-CoA + NADP+ <=> trans-Dec-2-enoyl-CoA + NADPH + H+ (R04753, EC 1.3.1.38). Catalysed by mitochondrial enoyl-[acyl-carrier protein] reductase / trans-2-enoyl-CoA reductase: MECR.
(17) Decanoyl-CoA + Acetyl-CoA <=> 3-Oxododecanoyl-CoA. Reaction R04742 (ACAA2, HADHB, ACAA1), as in step 12 of module M00087.
(18) 3-Oxododecanoyl-CoA <=> (S)-3-Hydroxydodecanoyl-CoA. Reaction R04741 (HADH, EHHADH, HADHA), as in step 11 of module M00087.
(19) (S)-3-Hydroxydodecanoyl-CoA <=> 2-trans-Dodecenoyl-CoA. Reaction R04170 (ECHS1, EHHADH, HADHA), as in step 10 of module M00087.
(20) 2-trans-Dodecenoyl-CoA <=> Lauroyl-CoA. Lauroyl-CoA + NADP+ <=> 2-trans-Dodecenoyl-CoA + NADPH + H+ (R03856, EC 1.3.1.38). Catalysed by mitochondrial enoyl-[acyl-carrier protein] reductase / trans-2-enoyl-CoA reductase: MECR.
(21) Lauroyl-CoA + Acetyl-CoA <=> 3-Oxotetradecanoyl-CoA. Reaction R03858 (ACAA2, HADHB, ACAA1), as in step 8 of module M00087.
(22) 3-Oxotetradecanoyl-CoA <=> (S)-3-Hydroxytetradecanoyl-CoA. Reaction R04739 (HADH, EHHADH, HADHA), as in step 7 of module M00087.
(23) (S)-3-Hydroxytetradecanoyl-CoA <=> trans-Tetradec-2-enoyl-CoA. Reaction R04740 (ECHS1, EHHADH, HADHA), as in step 6 of module M00087.
(24) trans-Tetradec-2-enoyl-CoA <=> Tetradecanoyl-CoA. Tetradecanoyl-CoA + NADP+ <=> trans-Tetradec-2-enoyl-CoA + NADPH + H+ (R03989, EC 1.3.1.38). Catalysed by mitochondrial enoyl-[acyl-carrier protein] reductase / trans-2-enoyl-CoA reductase: MECR.
(25) Tetradecanoyl-CoA + Acetyl-CoA <=> 3-Oxopalmitoyl-CoA. Reaction R03991 (ACAA2, HADHB, ACAA1), as in step 4 of module M00087.
(26) 3-Oxopalmitoyl-CoA <=> (S)-3-Hydroxyhexadecanoyl-CoA. Reaction R04737 (HADH, EHHADH, HADHA), as in step 3 of module M00087.
(27) (S)-3-Hydroxyhexadecanoyl-CoA <=> trans-Hexadec-2-enoyl-CoA. Reaction R04738 (ECHS1, EHHADH, HADHA), as in step 2 of module M00087.
(28) trans-Hexadec-2-enoyl-CoA <=> Palmitoyl-CoA. Palmitoyl-CoA + NADP+ <=> trans-Hexadec-2-enoyl-CoA + NADPH + H+ (R01278, EC 1.3.1.38). Catalysed by mitochondrial enoyl-[acyl-carrier protein] reductase / trans-2-enoyl-CoA reductase: MECR.

N-glycan precursor biosynthesis (module M00055, complete in this genome):
(1) Dolichyl phosphate <=> N-Acetyl-D-glucosaminyldiphosphodolichol. UDP-N-acetyl-alpha-D-glucosamine + Dolichyl phosphate <=> UMP + N-Acetyl-D-glucosaminyldiphosphodolichol (R05969, EC 2.7.8.15). Catalysed by UDP-N-acetylglucosamine--dolichyl-phosphate N-acetylglucosaminephosphotransferase: DPAGT1 (104066074).
(2) N-Acetyl-D-glucosaminyldiphosphodolichol <=> N,N'-Chitobiosyldiphosphodolichol. UDP-N-acetyl-D-glucosamine + N-Acetyl-D-glucosaminyldiphosphodolichol <=> UDP + N,N'-Chitobiosyldiphosphodolichol (R05970, EC 2.4.1.141). Catalysed by beta-1,4-N-acetylglucosaminyltransferase: ALG13 (104058476); beta-1,4-N-acetylglucosaminyltransferase: ALG14 (128852955).
(3) N,N'-Chitobiosyldiphosphodolichol <=> (GlcNAc)2 (Man)1 (PP-Dol)1. GDP-D-mannose + N,N'-Chitobiosyldiphosphodolichol <=> GDP + G00003 (R05972, EC 2.4.1.142). Catalysed by beta-1,4-mannosyltransferase: ALG1 (104068202).
(4) (GlcNAc)2 (Man)1 (PP-Dol)1 <=> (GlcNAc)2 (Man)2 (PP-Dol)1. GDP-D-mannose + G00003 <=> GDP + G00004 (R05973, EC 2.4.1.132). Catalysed by alpha-1,3/alpha-1,6-mannosyltransferase: ALG2 (104062181).
(5) (GlcNAc)2 (Man)2 (PP-Dol)1 <=> (GlcNAc)2 (Man)3 (PP-Dol)1. GDP-D-mannose + G00004 <=> GDP + G00005 (R06238, EC 2.4.1.257). Catalysed by alpha-1,3/alpha-1,6-mannosyltransferase: ALG2.
(6) (GlcNAc)2 (Man)3 (PP-Dol)1 <=> (GlcNAc)2 (Man)4 (PP-Dol)1. G00005 + GDP-D-mannose <=> G10526 + GDP (R06127, EC 2.4.1.131). Catalysed by alpha-1,2-mannosyltransferase: ALG11 (104066174).
(7) (GlcNAc)2 (Man)4 (PP-Dol)1 <=> (GlcNAc)2 (Man)5 (PP-Dol)1. G10526 + GDP-D-mannose <=> G00006 + GDP (R06128, EC 2.4.1.131). Catalysed by alpha-1,2-mannosyltransferase: ALG11.
(8) (GlcNAc)2 (Man)5 (PP-Dol)1 <=> (GlcNAc)2 (Man)6 (PP-Dol)1. Dolichyl phosphate D-mannose + G00006 <=> Dolichyl phosphate + G10595 (R06258, EC 2.4.1.258). Catalysed by alpha-1,3-mannosyltransferase: ALG3 (104057868).
(9) (GlcNAc)2 (Man)6 (PP-Dol)1 <=> (GlcNAc)2 (Man)7 (PP-Dol)1. Dolichyl phosphate D-mannose + G10595 <=> Dolichyl phosphate + G10596 (R06259, EC 2.4.1.259). Catalysed by alpha-1,2-mannosyltransferase: ALG9 (104067212).
(10) (GlcNAc)2 (Man)7 (PP-Dol)1 <=> (GlcNAc)2 (Man)8 (PP-Dol)1. Dolichyl phosphate D-mannose + G10596 <=> Dolichyl phosphate + G10597 (R06260, EC 2.4.1.260). Catalysed by alpha-1,6-mannosyltransferase: ALG12 (104055274).
(11) (GlcNAc)2 (Man)8 (PP-Dol)1 <=> (GlcNAc)2 (Man)9 (PP-Dol)1. Dolichyl phosphate D-mannose + G10597 <=> Dolichyl phosphate + G00007 (R06261, EC 2.4.1.261). Catalysed by alpha-1,2-mannosyltransferase: ALG9.
(12) From the substrate of step 1: Dolichyl phosphate <=> Dolichyl beta-D-glucosyl phosphate. UDP-glucose + Dolichyl phosphate <=> UDP + Dolichyl beta-D-glucosyl phosphate (R01005, EC 2.4.1.117). Catalysed by dolichyl-phosphate beta-glucosyltransferase: ALG5 (104066162).
(13) Dolichyl beta-D-glucosyl phosphate + (GlcNAc)2 (Man)9 (PP-Dol)1 <=> (Glc)1 (GlcNAc)2 (Man)9 (PP-Dol)1. Dolichyl D-glucosyl phosphate + G00007 <=> Dolichyl phosphate + G10598 (R06262, EC 2.4.1.267). Catalysed by alpha-1,3-glucosyltransferase: ALG6 (104066555).
(14) (Glc)1 (GlcNAc)2 (Man)9 (PP-Dol)1 <=> (Glc)2 (GlcNAc)2 (Man)9 (PP-Dol)1. Dolichyl D-glucosyl phosphate + G10598 <=> Dolichyl phosphate + G10599 (R06263, EC 2.4.1.265). Catalysed by alpha-1,3-glucosyltransferase: ALG8 (104064143).
(15) (Glc)2 (GlcNAc)2 (Man)9 (PP-Dol)1 <=> (Glc)3 (GlcNAc)2 (Man)9 (PP-Dol)1. Dolichyl D-glucosyl phosphate + G10599 <=> Dolichyl phosphate + G00008 (R06264, EC 2.4.1.256). Catalysed by alpha-1,2-glucosyltransferase: ALG10 (128853912).

Citrate cycle (TCA cycle, Krebs cycle) (module M00009, complete in this genome):
(1) Acetyl-CoA + Oxaloacetate <=> Citrate. Citrate + CoA <=> Acetyl-CoA + H2O + Oxaloacetate (R00351, EC 2.3.3.1). Catalysed by citrate synthase: CS (104055657).
(2) Citrate <=> Isocitrate. Citrate <=> cis-Aconitate + H2O (R01325, EC 4.2.1.3). Catalysed by aconitate hydratase: ACO2 (104055537), ACO1 (104059502). Then: Isocitrate <=> cis-Aconitate + H2O (R01900, EC 4.2.1.3). Catalysed by aconitate hydratase: ACO2, ACO1. Alternatively: Citrate <=> Isocitrate (R01324, EC 4.2.1.3). Catalysed by aconitate hydratase: ACO2, ACO1.
(3) Isocitrate <=> 2-Oxoglutarate. Isocitrate + NADP+ <=> Oxalosuccinate + NADPH + H+ (R01899, EC 1.1.1.42). Catalysed by isocitrate dehydrogenase: IDH2 (104056419), IDH1 (104058267). Then: Oxalosuccinate <=> 2-Oxoglutarate + CO2 (R00268, EC 1.1.1.42). Catalysed by isocitrate dehydrogenase: IDH2, IDH1. Alternatively: Isocitrate + NADP+ <=> 2-Oxoglutarate + CO2 + NADPH + H+ (R00267, EC 1.1.1.42). Catalysed by isocitrate dehydrogenase: IDH2, IDH1. Alternatively: Isocitrate + NAD+ <=> 2-Oxoglutarate + CO2 + NADH + H+ (R00709, EC 1.1.1.41). Catalysed by isocitrate dehydrogenase (NAD+): IDH3B (104055253), IDH3A (104056905), IDH3G (104059712).
(4) 2-Oxoglutarate + Enzyme N6-(lipoyl)lysine => [Dihydrolipoyllysine-residue succinyltransferase] S-succinyldihydrolipoyllysine. 2-Oxoglutarate + Thiamin diphosphate <=> 3-Carboxy-1-hydroxypropyl-ThPP + CO2 (R00621, EC 1.2.4.2). Catalysed by 2-oxoglutarate dehydrogenase E1 component: OGDH (104057923), OGDHL (104065087). Then: 3-Carboxy-1-hydroxypropyl-ThPP + Enzyme N6-(lipoyl)lysine <=> [Dihydrolipoyllysine-residue succinyltransferase] S-succinyldihydrolipoyllysine + Thiamin diphosphate (R03316, EC 1.2.4.2). Catalysed by 2-oxoglutarate dehydrogenase E1 component: OGDH, OGDHL. Alternatively: 2-Oxoglutarate + Enzyme N6-(lipoyl)lysine <=> [Dihydrolipoyllysine-residue succinyltransferase] S-succinyldihydrolipoyllysine + CO2 (R01700, EC 1.2.4.2). Catalysed by 2-oxoglutarate dehydrogenase E1 component: OGDH, OGDHL.
(5) [Dihydrolipoyllysine-residue succinyltransferase] S-succinyldihydrolipoyllysine => Succinyl-CoA + Enzyme N6-(dihydrolipoyl)lysine. Succinyl-CoA + Enzyme N6-(dihydrolipoyl)lysine <=> CoA + [Dihydrolipoyllysine-residue succinyltransferase] S-succinyldihydrolipoyllysine (R02570, EC 2.3.1.61). Catalysed by 2-oxoglutarate dehydrogenase E2 component (dihydrolipoamide succinyltransferase): DLST (104061705).
